Organism: Lautropia mirabilis ATCC 51599
Category: Metabolite Pathway / Metabolic
Propagated by homology from SMP0652505

Description
The metabolism of 1-Acyl-sn-glycero-3-phosphoethanolamine compounds represents a tightly coordinated sequence of biosynthetic and degradative processes that connect lipid metabolism with central carbon pathways such as glycolysis. The pathway typically begins with the formation of glycerol 3-phosphate, generated through the NADPH-dependent reduction of dihydroxyacetone phosphate (DHAP) by glycerol-3-phosphate dehydrogenase, linking the lipid pathway to glycolytic intermediates. This glycerol 3-phosphate then serves as a foundational scaffold for phospholipid biosynthesis. In the first acylation step, glycerol-3-phosphate acyltransferase transfers an acyl group from a corresponding acyl-CoA (such as lauroyl-, myristoyl-, or palmitoyl-CoA) to the sn-1 position, producing a lysophosphatidic acid (LysoPA) species. A second acyl chain, typically unsaturated, is added at the sn-2 position by 1-acylglycerol-3-phosphate O-acyltransferase, forming a fully acylated phosphatidic acid (PA). This PA is then activated by CDP-diglyceride synthetase using cytidine triphosphate (CTP) to yield CDP-diacylglycerol (CDP-DG), a key intermediate in the biosynthesis of phospholipids. Through the action of phosphatidylserine synthase, L-serine is incorporated to form phosphatidylserine (PS), which is subsequently decarboxylated by phosphatidylserine decarboxylase to produce phosphatidylethanolamine (PE). This PE can then undergo N-acylation of its ethanolamine headgroup, catalyzed by phospholipase A1, which transfers an additional acyl group (often saturated) from an acyl-CoA to form 1-Acyl-sn-glycero-3-phosphoethanolamine (N-acyl-PE). At this point, the N-acyl-PE molecule may function as a membrane-associated signaling or structural lipid. However, it can also be routed back into central metabolism. Glycerophosphoryl diester phosphodiesterase hydrolyzes the compound to yield 1-acyl-sn-glycerol 3-phosphate, ethanolamine, and a proton. The liberated ethanolamine is further catabolized by ethanolamine ammonia-lyase, which converts it into acetaldehyde and ammonia. Acetaldehyde is then oxidized by acetaldehyde dehydrogenase in the presence of NAD⁺ and Coenzyme A to form acetyl-CoA, a core metabolic intermediate that feeds directly into the TCA cycle or glycolysis via the acetyl-CoA.

Pathway: 1-Acyl-sn-glycero-3-phosphoethanolamine (N-C12:0) metabolism (SMP0695021)